1395125.3 (emmamglass/ProbioticsAndWomensHealth): Vitamin B6 metabolism
Organism: Segatella salivae F0493
7 reactions and 5 genes.
The model file names no subsystems; reactions are grouped by the subsystem or pathway that their identifiers have in BiGG, VMH, KEGG or MetaCyc, so a group may be only a fragment of its pathway.
The model names genes by KEGG entries, such as poc:NCTC13071_01881. These are probably homologs, not this organism's own genes.

1. O-Phospho-4-hydroxy-L-threonine:2-oxoglutarate aminotransferase, EC 2.6.1.52
   4-(Phosphonooxy)-threonine + 2-Oxoglutarate <-> 2-Oxo-3-hydroxy-4-phosphobutanoate + L-Glutamate  (cytosol)
   Genes: poc:NCTC13071_01881

2. Rxnbwi-11.D, EC 2.7.1.35
   Pyridoxal + ATP <-> Pyridoxal phosphate + ADP + H+  (cytosol)
   Genes: poc:NCTC13071_00816

3. 2.7.1.35 (Plastidal), EC 2.7.1.-
   Pyridoxol + ATP <-> Pyridoxine phosphate + ADP + H+  (cytosol)
   Genes: poc:NCTC13071_00816

4. 2.7.1.35 (Plastidal)
   PM + ATP <-> Pyridoxamine phosphate + ADP + H+  (cytosol)
   Genes: poc:NCTC13071_00816

5. O-Phospho-4-hydroxy-L-threonine phospho-lyase (adding water), EC 4.2.3.1
   H2O + 4-(Phosphonooxy)-threonine -> 4-Hydroxy-L-threonine + Phosphate  (cytosol)
   Genes: poc:NCTC13071_01645

6. NAD-dependent threonine 4-phosphate dehydrogenase, EC 1.1.1.262
   NAD + 4-(Phosphonooxy)-threonine <-> 2-Amino-3-oxo-4-phosphonooxybutyrate + NADH + H+  (cytosol)
   Genes: pdt:Prede_0874 or rhj:HZY79_12550

7. rxn05116
   H+ + 2-Amino-3-oxo-4-phosphonooxybutyrate -> 3-Amino-2-oxopropyl phosphate + CO2  (cytosol)
   Genes: pdt:Prede_0874 or rhj:HZY79_12550

Genes: poc:NCTC13071_01881, poc:NCTC13071_00816, poc:NCTC13071_01645, pdt:Prede_0874, rhj:HZY79_12550